# O-Antigen nucleotide sugar biosynthesis - Escherichia coli O157:H7 EDL933 (EHEC)
KEGG pathway ece00541
Organism: Escherichia coli O157:H7 EDL933 (EHEC) (Prokaryotes > Bacteria > Enterobacteria > Escherichia)
Genes are placed on KEGG's reference pathway by orthology. The organism may not use every step.
Class: Metabolism > Glycan biosynthesis and metabolism

## Und-P-alpha-L-Ara4N biosynthesis, UDP-Glc => UDP-L-Ara4FN => Und-P-alpha-L-Ara4N (module M00761, complete in this genome)
(1) UDP-glucose => UDP-glucuronate. UDP-glucose + H2O + 2 NAD+ <=> UDP-glucuronate + 2 NADH + 2 H+ (R00286, EC 1.1.1.22). Catalysed by UDPglucose 6-dehydrogenase: ugd (Z3190).
(2) UDP-glucuronate => UDP-L-Ara4O. UDP-glucuronate + NAD+ <=> UDP-L-Ara4O + CO2 + NADH + H+ (R07658, EC 1.1.1.305). Catalysed by UDP-4-amino-4-deoxy-L-arabinose formyltransferase / UDP-glucuronic acid dehydrogenase (UDP-4-keto-hexauronic acid decarboxylating): Z3513.
(3) UDP-L-Ara4O => UDP-L-Ara4N. UDP-L-Ara4O + L-Glutamate <=> UDP-L-Ara4N + 2-Oxoglutarate (R07659, EC 2.6.1.87). Catalysed by UDP-4-amino-4-deoxy-L-arabinose-oxoglutarate aminotransferase: Z3511.
(4) UDP-L-Ara4N => UDP-L-Ara4FN. 10-Formyltetrahydrofolate + UDP-L-Ara4N <=> Tetrahydrofolate + UDP-L-Ara4FN (R07660, EC 2.1.2.13). Catalysed by UDP-4-amino-4-deoxy-L-arabinose formyltransferase / UDP-glucuronic acid dehydrogenase (UDP-4-keto-hexauronic acid decarboxylating): Z3513.
(5) UDP-L-Ara4FN => Undecaprenyl phosphate alpha-L-Ara4FN. UDP-L-Ara4FN + di-trans,poly-cis-Undecaprenyl phosphate <=> Undecaprenyl phosphate alpha-L-Ara4FN + UDP (R07661, EC 2.4.2.53). Catalysed by undecaprenyl-phosphate 4-deoxy-4-formamido-L-arabinose transferase: Z3512.
(6) Undecaprenyl phosphate alpha-L-Ara4FN => Undecaprenyl phosphate alpha-L-Ara4N. Undecaprenyl phosphate alpha-L-Ara4FN + H2O <=> Undecaprenyl phosphate alpha-L-Ara4N + Formate (R07662, EC 3.5.1.-). Catalysed by undecaprenyl phosphate-alpha-L-ara4FN deformylase: Z3514.

## ADP-LDmanHep biosynthesis, sedoheptulose-7P => ADP-LDmanHep (module M00064, complete in this genome)
(1) Sedoheptulose 7-phosphate <=> D-glycero-beta-D-manno-Heptose 7-phosphate (R05645, EC 5.3.1.28). Catalysed by D-sedoheptulose 7-phosphate isomerase: gmhA (Z0280).
(2) D-glycero-beta-D-manno-Heptose 7-phosphate => D-glycero-beta-D-manno-Heptose 1,7-bisphosphate. ATP + D-glycero-beta-D-manno-Heptose 7-phosphate <=> ADP + D-glycero-beta-D-manno-Heptose 1,7-bisphosphate (R05646, EC 2.7.1.167). Catalysed by D-beta-D-heptose 7-phosphate kinase / D-beta-D-heptose 1-phosphate adenosyltransferase: Z4405.
(3) D-glycero-beta-D-manno-Heptose 1,7-bisphosphate => D-glycero-beta-D-manno-Heptose 1-phosphate. D-glycero-beta-D-manno-Heptose 1,7-bisphosphate + H2O <=> D-glycero-beta-D-manno-Heptose 1-phosphate + Orthophosphate (R05647, EC 3.1.3.82). Catalysed by D-glycero-D-manno-heptose 1,7-bisphosphate phosphatase: yaeD (Z0212).
(4) D-glycero-beta-D-manno-Heptose 1-phosphate => ADP-D-glycero-beta-D-manno-heptose. ATP + D-glycero-beta-D-manno-Heptose 1-phosphate <=> Diphosphate + ADP-D-glycero-beta-D-manno-heptose (R05644, EC 2.7.7.70). Catalysed by D-beta-D-heptose 7-phosphate kinase / D-beta-D-heptose 1-phosphate adenosyltransferase: Z4405.
(5) ADP-D-glycero-beta-D-manno-heptose <=> ADP-L-glycero-beta-D-manno-heptose (R05176, EC 5.1.3.20). Catalysed by ADP-L-glycero-D-manno-heptose 6-epimerase: rfaD (Z5046).

## CMP-KDO biosynthesis, ribulose-5P => CMP-KDO (module M00063, complete in this genome)
(1) D-Ribulose 5-phosphate <=> D-Arabinose 5-phosphate. D-Arabinose 5-phosphate <=> D-Ribulose 5-phosphate (R01530, EC 5.3.1.13). Catalysed by arabinose-5-phosphate isomerase: yrbH (Z4560).
(2) D-Arabinose 5-phosphate => 3-Deoxy-D-manno-octulosonate 8-phosphate. 3-Deoxy-D-manno-octulosonate 8-phosphate + Orthophosphate <=> Phosphoenolpyruvate + D-Arabinose 5-phosphate + H2O (R03254, EC 2.5.1.55). Catalysed by 2-dehydro-3-deoxyphosphooctonate aldolase (KDO 8-P synthase): kdsA (Z1986).
(3) 3-Deoxy-D-manno-octulosonate 8-phosphate => 3-Deoxy-D-manno-octulosonate. 3-Deoxy-D-manno-octulosonate 8-phosphate + H2O <=> 3-Deoxy-D-manno-octulosonate + Orthophosphate (R03350, EC 3.1.3.45). Catalysed by 3-deoxy-D-manno-octulosonate 8-phosphate phosphatase (KDO 8-P phosphatase): yrbI (Z4561).
(4) 3-Deoxy-D-manno-octulosonate => CMP-3-deoxy-D-manno-octulosonate. CTP + 3-Deoxy-D-manno-octulosonate <=> Diphosphate + CMP-3-deoxy-D-manno-octulosonate (R03351, EC 2.7.7.38). Catalysed by 3-deoxy-manno-octulosonate cytidylyltransferase (CMP-KDO synthetase): kdsB (Z1264).

## dTDP-D-Fuc4NAc biosynthesis, Glc-1P => dTDP-D-Fuc4NAc (module M01025, complete in this genome)
(1) D-Glucose 1-phosphate => dTDP-glucose. dTTP + D-Glucose 1-phosphate <=> Diphosphate + dTDP-glucose (R02328, EC 2.7.7.24). Catalysed by glucose-1-phosphate thymidylyltransferase: rffH (Z5300).
(2) dTDP-glucose => dTDP-4-oxo-6-deoxy-D-glucose. dTDP-glucose <=> dTDP-4-oxo-6-deoxy-D-glucose + H2O (R06513, EC 4.2.1.46). Catalysed by dTDP-glucose 4,6-dehydratase: rffG (Z5299).
(3) dTDP-4-oxo-6-deoxy-D-glucose => dTDP-4-amino-4,6-dideoxy-D-galactose. dTDP-4-amino-4,6-dideoxy-D-galactose + 2-Oxoglutarate <=> dTDP-4-oxo-6-deoxy-D-glucose + L-Glutamate (R04438, EC 2.6.1.59). Catalysed by dTDP-4-amino-4,6-dideoxygalactose transaminase: wecE (Z5302).
(4) dTDP-4-amino-4,6-dideoxy-D-galactose => dTDP-4-acetamido-4,6-dideoxy-alpha-D-galactose. Acetyl-CoA + dTDP-4-amino-4,6-dideoxy-D-galactose <=> CoA + dTDP-4-acetamido-4,6-dideoxy-alpha-D-galactose (R10142, EC 2.3.1.210). Catalysed by dTDP-4-amino-4,6-dideoxy-D-galactose acyltransferase: wecD (Z5301).

## GDP-D-Rha4N biosynthesis, Fru-6P => GDP-D-Rha4N (module M01006, complete in this genome)
(1) D-Fructose 6-phosphate => D-Mannose 6-phosphate. D-Mannose 6-phosphate <=> D-Fructose 6-phosphate (R00772, EC 5.3.1.8). Catalysed by mannose-6-phosphate isomerase: manA (Z2616).
(2) D-Mannose 6-phosphate <=> D-Mannose 1-phosphate (R01818, EC 5.4.2.8). Catalysed by phosphomannomutase: manB (Z3194), cpsG (Z3212).
(3) D-Mannose 1-phosphate <=> GDP-mannose. GTP + D-Mannose 1-phosphate <=> Diphosphate + GDP-mannose (R00885, EC 2.7.7.13). Catalysed by mannose-1-phosphate guanylyltransferase: manC (Z3195), cpsB (Z3213).
(4) GDP-mannose => GDP-4-dehydro-6-deoxy-D-mannose. GDP-mannose <=> GDP-4-dehydro-6-deoxy-D-mannose + H2O (R00888, EC 4.2.1.47). Catalysed by GDPmannose 4,6-dehydratase: Z3198, gmd (Z3217).
(5) GDP-4-dehydro-6-deoxy-D-mannose => GDP-4-amino-4,6-dideoxy-alpha-D-mannose. GDP-4-amino-4,6-dideoxy-alpha-D-mannose + 2-Oxoglutarate <=> GDP-4-dehydro-6-deoxy-D-mannose + L-Glutamate (R10460, EC 2.6.1.102). Catalysed by perosamine synthetase: per (Z3200).

## UDP-ManNAcA biosynthesis, UDP-GlcNAc => UDP-ManNAcA (module M01014, complete in this genome)
(1) UDP-N-acetyl-alpha-D-glucosamine <=> UDP-N-acetyl-D-mannosamine (R00420, EC 5.1.3.14). Catalysed by UDP-N-acetylglucosamine 2-epimerase (non-hydrolysing): wecB (Z5297).
(2) UDP-N-acetyl-D-mannosamine => UDP-N-acetyl-D-mannosaminouronate. UDP-N-acetyl-D-mannosamine + 2 NAD+ + H2O <=> UDP-N-acetyl-D-mannosaminouronate + 2 NADH + 2 H+ (R03317, EC 1.1.1.336). Catalysed by UDP-N-acetyl-D-mannosaminuronic acid dehydrogenase: wecC (Z5298).

## GDP-DDmanHep biosynthesis, sedoheptulose-7P => GDP-DDmanHep (module M01028, partly present)
(1) Sedoheptulose 7-phosphate <=> D-glycero-alpha-D-manno-Heptose 7-phosphate (R09769, EC 5.3.1.28). Catalysed by D-sedoheptulose 7-phosphate isomerase: gmhA.
(2) D-glycero-alpha-D-manno-Heptose 7-phosphate => D-glycero-alpha-D-manno-Heptose 1,7-bisphosphate. Reaction R09770. No gene is listed for this step.
(3) D-glycero-alpha-D-manno-Heptose 1,7-bisphosphate => D-glycero-alpha-D-manno-Heptose 1-phosphate. D-glycero-alpha-D-manno-Heptose 1,7-bisphosphate + H2O <=> D-glycero-alpha-D-manno-Heptose 1-phosphate + Orthophosphate (R09771, EC 3.1.3.83). Catalysed by D-glycero-D-manno-heptose 1,7-bisphosphate phosphatase: yaeD.
(4) D-glycero-alpha-D-manno-Heptose 1-phosphate => GDP-D-glycero-alpha-D-manno-heptose. Reaction R09772. No gene is listed for this step.

## Further reactions
* N-Acetyl-D-mannosamine => N-Acetyl-D-mannosamine 6-phosphate. ATP + N-Acetyl-D-mannosamine <=> ADP + N-Acetyl-D-mannosamine 6-phosphate (R02705, EC 2.7.1.60). Catalysed by N-acylmannosamine kinase: yhcI (Z4580).
* GDP-4-amino-4,6-dideoxy-alpha-D-mannose => GDP-4-acetamido-4,6-dideoxy-alpha-D-mannose. Acetyl-CoA + GDP-4-amino-4,6-dideoxy-alpha-D-mannose <=> CoA + GDP-4-acetamido-4,6-dideoxy-alpha-D-mannose (R10514, EC 2.3.1.227). Catalysed by GDP-perosamine N-acetyltransferase: wbdR (Z3192).
* GDP-4-dehydro-6-deoxy-D-mannose => GDP-L-fucose. GDP-L-fucose + NADP+ <=> GDP-4-dehydro-6-deoxy-D-mannose + NADPH + H+ (R05692, EC 1.1.1.271). Catalysed by GDP-L-fucose synthase: fcI (Z3197), wcaG (Z3216).
* N-Acetylneuraminate => N-Acetyl-D-mannosamine. N-Acetylneuraminate <=> N-Acetyl-D-mannosamine + Pyruvate (R01811, EC 4.1.3.3). Catalysed by N-acetylneuraminate lyase: nanA (Z4583).
* D-Glucose 1-phosphate <=> UDP-glucose. UTP + D-Glucose 1-phosphate <=> Diphosphate + UDP-glucose (R00289, EC 2.7.7.9). Catalysed by UTP--glucose-1-phosphate uridylyltransferase: galU (Z2012), galF (Z3205).
* N-Acetyl-alpha-D-glucosamine 1-phosphate => UDP-N-acetyl-alpha-D-glucosamine. UTP + N-Acetyl-alpha-D-glucosamine 1-phosphate <=> Diphosphate + UDP-N-acetyl-alpha-D-glucosamine (R00416, EC 2.7.7.23). Catalysed by bifunctional UDP-N-acetylglucosamine pyrophosphorylase / glucosamine-1-phosphate N-acetyltransferase: glmU (Z5228).

## Modules complete in this genome
* CMP-KDO biosynthesis, ribulose-5P => CMP-KDO (M00063)
* ADP-LDmanHep biosynthesis, sedoheptulose-7P => ADP-LDmanHep (M00064)
* Und-P-alpha-L-Ara4N biosynthesis, UDP-Glc => UDP-L-Ara4FN => Und-P-alpha-L-Ara4N (M00761)
* GDP-L-Fuc biosynthesis, GDP-Man => GDP-L-Fuc (M01016)
* GDP-D-Rha4N biosynthesis, Fru-6P => GDP-D-Rha4N (M01006)
* UDP-ManNAcA biosynthesis, UDP-GlcNAc => UDP-ManNAcA (M01014)
* GDP-D-Rha4NAc biosynthesis, GDP-Man => GDP-D-Rha4N => GDP-D-Rha4NAc (M01020)
* dTDP-D-Fuc4NAc biosynthesis, Glc-1P => dTDP-D-Fuc4NAc (M01025)
